D-Glutamine and D-glutamate metabolism in Desulfobulbus propionicus (strain ATCC 33891 / DSM 2032 / 1pr3)
Subsystem of Path2Models BMID000000141534, a genome-scale metabolic model of Desulfobulbus propionicus (strain ATCC 33891 / DSM 2032 / 1pr3). It holds 6 reactions and 27 genes.
The model assigns no subsystems; reactions are grouped by the KEGG pathway of their KEGG reaction, so a group may be only a fragment of its pathway. Arrows are two-way because the pipeline did not curate directions.

1. UDP-N-acetylmuramoyl-L-alanine:D-glutamate ligase(ADP-forming), EC 6.3.2.9
   H(+) + ADP + phosphate + UDP-N-acetylmuramoyl-L-alanyl-D-glutamate(4-) ⇌ UDP-N-acetylmuramoyl-L-alaninate(3-) + ATP + D-glutamate  (intracellular)
   Genes: Despr_0692 or MetaCyc_GH80_703_MONOMER

2. glutamate racemase, EC 5.1.1.3
   L-glutamate ⇌ D-glutamate  (intracellular)
   Genes: Despr_2784 or MetaCyc_GH80_2832_MONOMER

3. UDP-N-acetylmuramate:L-alanine ligase (ADP-forming), EC 6.3.2.8
   H(+) + UDP-N-acetylmuramoyl-L-alaninate(3-) + ADP + phosphate ⇌ ATP + L-alanine zwitterion + UDP-N-acetyl-alpha-D-muramate  (intracellular)
   Genes: Despr_0695 or MetaCyc_GH80_706_MONOMER or MetaCyc_GH80_1962_MONOMER

4. L-Glutamine amidohydrolase, EC 1.4.1.13, 1.4.7.1, 3.5.1.2, 3.5.1.38, 4.3.3.6, 6.3.5.4, 6.3.5.5
   H2O + L-glutamine zwitterion ⇌ NH4(+) + L-glutamate  (intracellular)
   Genes: Despr_0373 or MetaCyc_GH80_337_MONOMER or MetaCyc_GH80_914_MONOMER or MetaCyc_GH80_947_MONOMER or MetaCyc_GH80_3352_MONOMER or MetaCyc_GH80_913_MONOMER or MetaCyc_GH80_946_MONOMER or MetaCyc_GH80_1935_MONOMER or MetaCyc_GH80_2330_MONOMER or MetaCyc_GH80_2937_MONOMER or MetaCyc_GH80_2938_MONOMER

5. L-Glutamate:NADP+ oxidoreductase (deaminating), EC 1.4.1.13, 1.4.1.2, 1.4.1.3, 1.4.1.4
   H2O + NADP(+) + L-glutamate ⇌ H(+) + NH4(+) + 2-oxoglutarate + NADPH  (intracellular)
   Genes: Despr_2778 or Despr_0862 or Despr_0896 or Despr_1050 or Despr_1907 or Despr_2128 or Despr_2888 or Despr_2889 or MetaCyc_GH80_913_MONOMER or MetaCyc_GH80_1935_MONOMER or MetaCyc_GH80_2330_MONOMER or MetaCyc_GH80_2826_MONOMER or MetaCyc_GH80_2937_MONOMER or MetaCyc_GH80_2938_MONOMER

6. L-glutamate:NAD+ oxidoreductase (deaminating), EC 1.4.1.2, 1.4.1.3, 1.4.1.4
   H2O + NAD(+) + L-glutamate ⇌ H(+) + NADH(2-) + NH4(+) + 2-oxoglutarate  (intracellular)
   Genes: Despr_2778 or Despr_0862 or Despr_0896 or Despr_1050 or Despr_1907 or Despr_2128 or Despr_2888 or Despr_2889

Genes: Despr_2778, Despr_0862, Despr_0896, Despr_1050, Despr_1907, Despr_2128, Despr_2888, Despr_2889, MetaCyc_GH80_913_MONOMER, MetaCyc_GH80_1935_MONOMER, MetaCyc_GH80_2330_MONOMER, MetaCyc_GH80_2826_MONOMER, MetaCyc_GH80_2937_MONOMER, MetaCyc_GH80_2938_MONOMER, Despr_0695, MetaCyc_GH80_706_MONOMER, MetaCyc_GH80_1962_MONOMER, Despr_0692, MetaCyc_GH80_703_MONOMER, Despr_2784, MetaCyc_GH80_2832_MONOMER, Despr_0373, MetaCyc_GH80_337_MONOMER, MetaCyc_GH80_914_MONOMER, MetaCyc_GH80_947_MONOMER, MetaCyc_GH80_3352_MONOMER, MetaCyc_GH80_946_MONOMER